Biosynthesis of secondary metabolites - Sphingobium indicum B90A (part 1 of 3)
KEGG pathway sinb01110
Organism: Sphingobium indicum B90A (Prokaryotes > Bacteria > Alphaproteobacteria > Sphingobium)
Derived from the reference map by orthology, which does not show that the pathway is active here.
Class: Pathway map

Valine/isoleucine biosynthesis, pyruvate => valine / 2-oxobutanoate => isoleucine (module M00019, complete in this genome):
Step 1: Pyruvate <=> (S)-2-Acetolactate. (S)-2-Acetolactate + CO2 <=> 2 Pyruvate (R00226, EC 2.2.1.6). Catalysed by acetolactate synthase I/II/III large subunit: SIDU_07270; acetolactate synthase I/III small subunit: SIDU_07280.
Step 2: (S)-2-Acetolactate <=> 3-Hydroxy-3-methyl-2-oxobutanoic acid (R05071, EC 1.1.1.86). Catalysed by ketol-acid reductoisomerase: SIDU_07285.
Step 3: 3-Hydroxy-3-methyl-2-oxobutanoic acid <=> (R)-2,3-Dihydroxy-3-methylbutanoate. (R)-2,3-Dihydroxy-3-methylbutanoate + NADP+ <=> 3-Hydroxy-3-methyl-2-oxobutanoic acid + NADPH + H+ (R04440, EC 1.1.1.86). Catalysed by ketol-acid reductoisomerase: SIDU_07285.
  Alternative to steps 2-3: (S)-2-Acetolactate => (R)-2,3-Dihydroxy-3-methylbutanoate. (R)-2,3-Dihydroxy-3-methylbutanoate + NADP+ <=> (S)-2-Acetolactate + NADPH + H+ (R04439, EC 1.1.1.86). Catalysed by ketol-acid reductoisomerase: SIDU_07285.
Step 4: (R)-2,3-Dihydroxy-3-methylbutanoate <=> 3-Methyl-2-oxobutanoic acid. (R)-2,3-Dihydroxy-3-methylbutanoate <=> 3-Methyl-2-oxobutanoic acid + H2O (R04441, EC 4.2.1.9). Catalysed by dihydroxy-acid dehydratase: SIDU_17525.
Step 5: 3-Methyl-2-oxobutanoic acid <=> L-Valine. L-Valine + 2-Oxoglutarate <=> 3-Methyl-2-oxobutanoic acid + L-Glutamate (R01214, EC 2.6.1.42). Catalysed by branched-chain amino acid aminotransferase: SIDU_16345.
Step 6: New starting compound: 2-Oxobutanoate <=> (S)-2-Aceto-2-hydroxybutanoate. Pyruvate + 2-Oxobutanoate <=> (S)-2-Aceto-2-hydroxybutanoate + CO2 (R08648, EC 2.2.1.6). Catalysed by acetolactate synthase I/II/III large subunit: SIDU_07270; acetolactate synthase I/III small subunit: SIDU_07280.
Step 7: (S)-2-Aceto-2-hydroxybutanoate <=> (R)-3-Hydroxy-3-methyl-2-oxopentanoate (R05069, EC 1.1.1.86). Catalysed by ketol-acid reductoisomerase: SIDU_07285.
Step 8: (R)-3-Hydroxy-3-methyl-2-oxopentanoate <=> (R)-2,3-Dihydroxy-3-methylpentanoate. (R)-2,3-Dihydroxy-3-methylpentanoate + NADP+ <=> (R)-3-Hydroxy-3-methyl-2-oxopentanoate + NADPH + H+ (R05068, EC 1.1.1.86). Catalysed by ketol-acid reductoisomerase: SIDU_07285.
Step 9: (R)-2,3-Dihydroxy-3-methylpentanoate <=> (S)-3-Methyl-2-oxopentanoic acid. (R)-2,3-Dihydroxy-3-methylpentanoate <=> (S)-3-Methyl-2-oxopentanoic acid + H2O (R05070, EC 4.2.1.9). Catalysed by dihydroxy-acid dehydratase: SIDU_17525.
Step 10: (S)-3-Methyl-2-oxopentanoic acid <=> L-Isoleucine. L-Isoleucine + 2-Oxoglutarate <=> (S)-3-Methyl-2-oxopentanoic acid + L-Glutamate (R02199, EC 2.6.1.42). Catalysed by branched-chain amino acid aminotransferase: SIDU_16345.

Histidine biosynthesis, PRPP => histidine (module M00026, complete in this genome):
Step 1: 5-Phospho-alpha-D-ribose 1-diphosphate <=> 1-(5-Phospho-D-ribosyl)-ATP. 1-(5-Phospho-D-ribosyl)-ATP + Diphosphate <=> ATP + 5-Phospho-alpha-D-ribose 1-diphosphate (R01071, EC 2.4.2.17). Catalysed by ATP phosphoribosyltransferase: hisG (SIDU_14710); ATP phosphoribosyltransferase regulatory subunit: SIDU_17035.
Step 2: 1-(5-Phospho-D-ribosyl)-ATP <=> Phosphoribosyl-AMP. 1-(5-Phospho-D-ribosyl)-ATP + H2O <=> Phosphoribosyl-AMP + Diphosphate (R04035, EC 3.6.1.31). Catalysed by phosphoribosyl-ATP pyrophosphohydrolase: SIDU_06870.
Step 3: Phosphoribosyl-AMP <=> 5-(5-Phospho-D-ribosylaminoformimino)-1-(5-phosphoribosyl)-imidazole-4-carboxamide. Phosphoribosyl-AMP + H2O <=> 5-(5-Phospho-D-ribosylaminoformimino)-1-(5-phosphoribosyl)-imidazole-4-carboxamide (R04037, EC 3.5.4.19). Catalysed by phosphoribosyl-AMP cyclohydrolase: SIDU_04535.
Step 4: 5-(5-Phospho-D-ribosylaminoformimino)-1-(5-phosphoribosyl)-imidazole-4-carboxamide <=> N-(5'-Phospho-D-1'-ribulosylformimino)-5-amino-1-(5''-phospho-D-ribosyl)-4-imidazolecarboxamide (R04640, EC 5.3.1.16). Catalysed by phosphoribosylformimino-5-aminoimidazole carboxamide ribotide isomerase: SIDU_06855.
Step 5: N-(5'-Phospho-D-1'-ribulosylformimino)-5-amino-1-(5''-phospho-D-ribosyl)-4-imidazolecarboxamide <=> D-erythro-1-(Imidazol-4-yl)glycerol 3-phosphate. N-(5'-Phospho-D-1'-ribulosylformimino)-5-amino-1-(5''-phospho-D-ribosyl)-4-imidazolecarboxamide + L-Glutamine <=> D-erythro-1-(Imidazol-4-yl)glycerol 3-phosphate + 1-(5'-Phosphoribosyl)-5-amino-4-imidazolecarboxamide + L-Glutamate (R04558, EC 4.3.2.10). Catalysed by imidazole glycerol-phosphate synthase subunit HisF: SIDU_06860; imidazole glycerol-phosphate synthase subunit HisH: SIDU_06850.
Step 6: D-erythro-1-(Imidazol-4-yl)glycerol 3-phosphate <=> 3-(Imidazol-4-yl)-2-oxopropyl phosphate. D-erythro-1-(Imidazol-4-yl)glycerol 3-phosphate <=> 3-(Imidazol-4-yl)-2-oxopropyl phosphate + H2O (R03457, EC 4.2.1.19). Catalysed by imidazoleglycerol-phosphate dehydratase: SIDU_06845.
Step 7: 3-(Imidazol-4-yl)-2-oxopropyl phosphate <=> L-Histidinol phosphate. L-Histidinol phosphate + 2-Oxoglutarate <=> 3-(Imidazol-4-yl)-2-oxopropyl phosphate + L-Glutamate (R03243, EC 2.6.1.9). Catalysed by histidinol-phosphate aminotransferase: SIDU_02645, SIDU_02650, SIDU_15165.
Step 8: L-Histidinol phosphate <=> L-Histidinol. L-Histidinol phosphate + H2O <=> L-Histidinol + Orthophosphate (R03013, EC 3.1.3.15). Catalysed by histidinol-phosphatase: SIDU_14490.
Step 9: L-Histidinol <=> L-Histidinal. L-Histidinol + NAD+ <=> L-Histidinal + NADH + H+ (R03012, EC 1.1.1.23). Catalysed by histidinol dehydrogenase: SIDU_14715.
Step 10: L-Histidinal <=> L-Histidine. L-Histidinal + H2O + NAD+ <=> L-Histidine + NADH + H+ (R01163, EC 1.1.1.23). Catalysed by histidinol dehydrogenase: SIDU_14715.

Shikimate pathway, phosphoenolpyruvate + erythrose-4P => chorismate (module M00022, complete in this genome):
Step 1: Phosphoenolpyruvate + D-Erythrose 4-phosphate <=> 2-Dehydro-3-deoxy-D-arabino-heptonate 7-phosphate. Phosphoenolpyruvate + D-Erythrose 4-phosphate + H2O <=> 2-Dehydro-3-deoxy-D-arabino-heptonate 7-phosphate + Orthophosphate (R01826, EC 2.5.1.54). Catalysed by 3-deoxy-7-phosphoheptulonate synthase: SIDU_13535.
Step 2: 2-Dehydro-3-deoxy-D-arabino-heptonate 7-phosphate <=> 3-Dehydroquinate. 2-Dehydro-3-deoxy-D-arabino-heptonate 7-phosphate <=> 3-Dehydroquinate + Orthophosphate (R03083, EC 4.2.3.4). Catalysed by 3-dehydroquinate synthase: SIDU_02985.
Step 3: 3-Dehydroquinate <=> 3-Dehydroshikimate. 3-Dehydroquinate <=> 3-Dehydroshikimate + H2O (R03084, EC 4.2.1.10). Catalysed by 3-dehydroquinate dehydratase II: SIDU_13480.
Step 4: 3-Dehydroshikimate <=> Shikimate. Shikimate + NADP+ <=> 3-Dehydroshikimate + NADPH + H+ (R02413, EC 1.1.1.25). Catalysed by shikimate dehydrogenase: SIDU_15745.
Step 5: Shikimate <=> Shikimate 3-phosphate. ATP + Shikimate <=> ADP + Shikimate 3-phosphate (R02412, EC 2.7.1.71). Catalysed by shikimate kinase: SIDU_02990.
Step 6: Shikimate 3-phosphate <=> 5-O-(1-Carboxyvinyl)-3-phosphoshikimate. Phosphoenolpyruvate + Shikimate 3-phosphate <=> Orthophosphate + 5-O-(1-Carboxyvinyl)-3-phosphoshikimate (R03460, EC 2.5.1.19). Catalysed by 3-phosphoshikimate 1-carboxyvinyltransferase: SIDU_04610.
Step 7: 5-O-(1-Carboxyvinyl)-3-phosphoshikimate <=> Chorismate. 5-O-(1-Carboxyvinyl)-3-phosphoshikimate <=> Chorismate + Orthophosphate (R01714, EC 4.2.3.5). Catalysed by chorismate synthase: SIDU_17080.

Tryptophan biosynthesis, chorismate => tryptophan (module M00023, complete in this genome):
Step 1: Chorismate <=> Anthranilate. Chorismate + Ammonia <=> Anthranilate + Pyruvate + H2O (R00985, EC 4.1.3.27). Catalysed by anthranilate synthase component I: SIDU_06585; anthranilate synthase component II: SIDU_09640. Alternatively: Chorismate + L-Glutamine <=> Anthranilate + Pyruvate + L-Glutamate (R00986, EC 4.1.3.27). Catalysed by anthranilate synthase component I: SIDU_06585; anthranilate synthase component II: SIDU_09640.
Step 2: Anthranilate <=> N-(5-Phospho-D-ribosyl)anthranilate. N-(5-Phospho-D-ribosyl)anthranilate + Diphosphate <=> Anthranilate + 5-Phospho-alpha-D-ribose 1-diphosphate (R01073, EC 2.4.2.18). Catalysed by anthranilate phosphoribosyltransferase: SIDU_09635.
Step 3: N-(5-Phospho-D-ribosyl)anthranilate <=> 1-(2-Carboxyphenylamino)-1-deoxy-D-ribulose 5-phosphate (R03509, EC 5.3.1.24). Catalysed by phosphoribosylanthranilate isomerase: SIDU_04690.
Step 4: 1-(2-Carboxyphenylamino)-1-deoxy-D-ribulose 5-phosphate <=> Indoleglycerol phosphate. 1-(2-Carboxyphenylamino)-1-deoxy-D-ribulose 5-phosphate <=> Indoleglycerol phosphate + CO2 + H2O (R03508, EC 4.1.1.48). Catalysed by indole-3-glycerol phosphate synthase: SIDU_09630.
Step 5: Indoleglycerol phosphate <=> L-Tryptophan. L-Serine + Indoleglycerol phosphate <=> L-Tryptophan + D-Glyceraldehyde 3-phosphate + H2O (R02722, EC 4.2.1.20). Catalysed by tryptophan synthase alpha chain: trpA (SIDU_04680); tryptophan synthase beta chain: SIDU_04685.

Glyoxylate cycle (module M00012, complete in this genome):
Step 1: Acetyl-CoA + Oxaloacetate <=> Citrate. Citrate + CoA <=> Acetyl-CoA + H2O + Oxaloacetate (R00351, EC 2.3.3.1). Catalysed by citrate synthase: gltA (SIDU_09600).
Step 2: Citrate <=> cis-Aconitate. Citrate <=> cis-Aconitate + H2O (R01325, EC 4.2.1.3). Catalysed by aconitate hydratase A / 2-methylisocitrate dehydratase: SIDU_03800.
Step 3: cis-Aconitate <=> Isocitrate. Isocitrate <=> cis-Aconitate + H2O (R01900, EC 4.2.1.3). Catalysed by aconitate hydratase A / 2-methylisocitrate dehydratase: SIDU_03800.
Step 4: Isocitrate <=> Glyoxylate. Isocitrate <=> Succinate + Glyoxylate (R00479, EC 4.1.3.1). Catalysed by isocitrate/methylisocitrate lyase: SIDU_00700.
Step 5: Acetyl-CoA + Glyoxylate <=> (S)-Malate. (S)-Malate + CoA <=> Acetyl-CoA + H2O + Glyoxylate (R00472, EC 2.3.3.9). Catalysed by malate synthase: SIDU_04565.
Step 6: (S)-Malate <=> Oxaloacetate. (S)-Malate + NAD+ <=> Oxaloacetate + NADH + H+ (R00342, EC 1.1.1.37). Catalysed by malate dehydrogenase: SIDU_02840.

Threonine biosynthesis, aspartate => homoserine => threonine (module M00018, complete in this genome):
Step 1: L-Aspartate <=> 4-Phospho-L-aspartate. ATP + L-Aspartate <=> ADP + 4-Phospho-L-aspartate (R00480, EC 2.7.2.4). Catalysed by aspartate kinase: SIDU_02600.
Step 2: 4-Phospho-L-aspartate <=> L-Aspartate 4-semialdehyde. L-Aspartate 4-semialdehyde + Orthophosphate + NADP+ <=> 4-Phospho-L-aspartate + NADPH + H+ (R02291, EC 1.2.1.11). Catalysed by aspartate-semialdehyde dehydrogenase: SIDU_06180.
Step 3: L-Aspartate 4-semialdehyde <=> L-Homoserine. L-Homoserine + NAD+ <=> L-Aspartate 4-semialdehyde + NADH + H+ (R01773, EC 1.1.1.3). Catalysed by homoserine dehydrogenase: SIDU_10145. Alternatively: L-Homoserine + NADP+ <=> L-Aspartate 4-semialdehyde + NADPH + H+ (R01775, EC 1.1.1.3). Catalysed by homoserine dehydrogenase: SIDU_10145.
Step 4: L-Homoserine <=> O-Phospho-L-homoserine. ATP + L-Homoserine <=> ADP + O-Phospho-L-homoserine (R01771, EC 2.7.1.39). Catalysed by homoserine kinase type II: SIDU_00760.
Step 5: O-Phospho-L-homoserine <=> L-Threonine. O-Phospho-L-homoserine + H2O <=> L-Threonine + Orthophosphate (R01466, EC 4.2.3.1). Catalysed by threonine synthase: SIDU_10390.

Lycopene biosynthesis, geranylgeranyl-PP => lycopene (module M00097, complete in this genome):
Step 1: Geranylgeranyl diphosphate <=> Prephytoene diphosphate. 2 Geranylgeranyl diphosphate <=> Diphosphate + Prephytoene diphosphate (R02065, EC 2.5.1.32). Catalysed by 15-cis-phytoene synthase: SIDU_17145.
Step 2: Prephytoene diphosphate <=> 15-cis-Phytoene. Prephytoene diphosphate <=> Diphosphate + 15-cis-Phytoene (R04218, EC 2.5.1.32). Catalysed by 15-cis-phytoene synthase: SIDU_17145.
Step 3: 15-cis-Phytoene <=> 15,9'-dicis-Phytofluene. Reaction R09653. No gene is listed for this step.
Step 4: 15,9'-dicis-Phytofluene <=> 9,15,9'-tricis-zeta-Carotene. Reaction R09654. No gene is listed for this step.
Step 5: 9,15,9'-tricis-zeta-Carotene <=> 9,9'-dicis-zeta-Carotene. Reaction R09655. No gene is listed for this step.
Step 6: 9,9'-dicis-zeta-Carotene <=> 7,9,9'-tricis-Neurosporene. Reaction R09656. No gene is listed for this step.
Step 7: 7,9,9'-tricis-Neurosporene <=> 7,9,7',9'-tetracis-Lycopene. Reaction R09658. No gene is listed for this step.
Step 8: 7,9,7',9'-tetracis-Lycopene <=> Lycopene. Reaction R07512. No gene is listed for this step.
Step 9: From the product of step 2: 15-cis-Phytoene <=> all-trans-Phytofluene. 15-cis-Phytoene + Acceptor <=> all-trans-Phytofluene + Reduced acceptor (R09692, EC 1.3.99.28, 1.3.99.29, 1.3.99.31). Catalysed by phytoene desaturase: SIDU_17135.
Step 10: all-trans-Phytofluene <=> all-trans-zeta-Carotene. all-trans-Phytofluene + Acceptor <=> all-trans-zeta-Carotene + Reduced acceptor (R04787, EC 1.3.99.28, 1.3.99.29, 1.3.99.31). Catalysed by phytoene desaturase: SIDU_17135.
Step 11: all-trans-zeta-Carotene <=> all-trans-Neurosporene. all-trans-zeta-Carotene + Reduced acceptor + Oxygen <=> all-trans-Neurosporene + 2 H2O + Acceptor (R04798, EC 1.3.99.26, 1.3.99.28, 1.3.99.31). Catalysed by phytoene desaturase: SIDU_17135.
Step 12: all-trans-Neurosporene <=> Lycopene. all-trans-Neurosporene + Reduced acceptor + Oxygen <=> Lycopene + Acceptor + 2 H2O (R04800, EC 1.3.99.26, 1.3.99.31). Catalysed by phytoene desaturase: SIDU_17135.

Leucine biosynthesis, 2-oxoisovalerate => 2-oxoisocaproate (module M00432, complete in this genome):
Step 1: 3-Methyl-2-oxobutanoic acid + Acetyl-CoA <=> alpha-Isopropylmalate. alpha-Isopropylmalate + CoA <=> Acetyl-CoA + 3-Methyl-2-oxobutanoic acid + H2O (R01213, EC 2.3.3.13). Catalysed by 2-isopropylmalate synthase: SIDU_07305.
Step 2: alpha-Isopropylmalate <=> (2R,3S)-3-Isopropylmalate. alpha-Isopropylmalate <=> 2-Isopropylmaleate + H2O (R03968, EC 4.2.1.33). Catalysed by 3-isopropylmalate/(R)-2-methylmalate dehydratase large subunit: SIDU_00710; 3-isopropylmalate/(R)-2-methylmalate dehydratase small subunit: SIDU_00715. Then: (2R,3S)-3-Isopropylmalate <=> 2-Isopropylmaleate + H2O (R04001, EC 4.2.1.33). Catalysed by 3-isopropylmalate/(R)-2-methylmalate dehydratase large subunit: SIDU_00710; 3-isopropylmalate/(R)-2-methylmalate dehydratase small subunit: SIDU_00715.
Step 3: (2R,3S)-3-Isopropylmalate => 4-Methyl-2-oxopentanoate. (2R,3S)-3-Isopropylmalate + NAD+ <=> (2S)-2-Isopropyl-3-oxosuccinate + NADH + H+ (R04426, EC 1.1.1.85). Catalysed by 3-isopropylmalate dehydrogenase: SIDU_04190. Then: 4-Methyl-2-oxopentanoate + CO2 <=> (2S)-2-Isopropyl-3-oxosuccinate (R01652). Non-enzymatic.

Zeaxanthin biosynthesis, lycopene => beta-carotene => zeaxanthin (module M01045, complete in this genome):
Step 1: Lycopene <=> gamma-Carotene (R05341, EC 5.5.1.19). Catalysed by lycopene beta-cyclase: SIDU_17130.
Step 2: gamma-Carotene <=> beta-Carotene (R03824, EC 5.5.1.19). Catalysed by lycopene beta-cyclase: SIDU_17130.
Step 3: beta-Carotene <=> beta-Cryptoxanthin. beta-Carotene + 2 Reduced ferredoxin + H+ + Oxygen <=> beta-Cryptoxanthin + 2 Oxidized ferredoxin + H2O (R07558, EC 1.14.15.24). Catalysed by beta-carotene 3-hydroxylase: SIDU_10345.
Step 4: beta-Cryptoxanthin <=> Zeaxanthin. beta-Cryptoxanthin + 2 Reduced ferredoxin + H+ + Oxygen <=> Zeaxanthin + 2 Oxidized ferredoxin + H2O (R07559, EC 1.14.15.24). Catalysed by beta-carotene 3-hydroxylase: SIDU_10345.

Cysteine biosynthesis, serine => cysteine (module M00021, complete in this genome):
Step 1: L-Serine <=> O-Acetyl-L-serine. L-Serine + Acetyl-CoA <=> O-Acetyl-L-serine + CoA (R00586, EC 2.3.1.30). Catalysed by serine O-acetyltransferase: SIDU_02260, SIDU_04025.
Step 2: O-Acetyl-L-serine + Hydrogen sulfide <=> L-Cysteine. O-Acetyl-L-serine + Hydrogen sulfide <=> L-Cysteine + Acetate (R00897, EC 2.5.1.47). Catalysed by cysteine synthase: SIDU_00825, SIDU_09130.

Riboflavin biosynthesis, plants and bacteria, GTP => riboflavin/FMN/FAD (module M00125, partly present):
Step 1: GTP <=> 2,5-Diamino-6-(5-phospho-D-ribosylamino)pyrimidin-4(3H)-one. GTP + 4 H2O <=> Formate + 2,5-Diamino-6-(5-phospho-D-ribosylamino)pyrimidin-4(3H)-one + 2 Orthophosphate (R00425, EC 3.5.4.25). Catalysed by GTP cyclohydrolase II: SIDU_15865; 3,4-dihydroxy 2-butanone 4-phosphate synthase / GTP cyclohydrolase II: SIDU_14645.
Step 2: 2,5-Diamino-6-(5-phospho-D-ribosylamino)pyrimidin-4(3H)-one <=> 5-Amino-6-(5'-phosphoribosylamino)uracil. 2,5-Diamino-6-(5-phospho-D-ribosylamino)pyrimidin-4(3H)-one + H2O <=> 5-Amino-6-(5'-phosphoribosylamino)uracil + Ammonia (R03459, EC 3.5.4.26). Catalysed by diaminohydroxyphosphoribosylaminopyrimidine deaminase / 5-amino-6-(5-phosphoribosylamino)uracil reductase: SIDU_14655.
Step 3: 5-Amino-6-(5'-phosphoribosylamino)uracil <=> 5-Amino-6-(5'-phospho-D-ribitylamino)uracil. 5-Amino-6-(5'-phospho-D-ribitylamino)uracil + NADP+ <=> 5-Amino-6-(5'-phosphoribosylamino)uracil + NADPH + H+ (R03458, EC 1.1.1.193). Catalysed by diaminohydroxyphosphoribosylaminopyrimidine deaminase / 5-amino-6-(5-phosphoribosylamino)uracil reductase: SIDU_14655.
Step 4: 5-Amino-6-(5'-phospho-D-ribitylamino)uracil <=> 5-Amino-6-(1-D-ribitylamino)uracil. Reaction R07280. No gene is listed for this step.
Step 5: New starting compound: D-Ribulose 5-phosphate <=> L-3,4-Dihydroxybutan-2-one 4-phosphate. D-Ribulose 5-phosphate <=> L-3,4-Dihydroxybutan-2-one 4-phosphate + Formate (R07281, EC 4.1.99.12). Catalysed by 3,4-dihydroxy 2-butanone 4-phosphate synthase / GTP cyclohydrolase II: SIDU_14645.
Step 6: 5-Amino-6-(1-D-ribitylamino)uracil + L-3,4-Dihydroxybutan-2-one 4-phosphate <=> 6,7-Dimethyl-8-(D-ribityl)lumazine. 5-Amino-6-(1-D-ribitylamino)uracil + L-3,4-Dihydroxybutan-2-one 4-phosphate <=> 6,7-Dimethyl-8-(D-ribityl)lumazine + 2 H2O + Orthophosphate (R04457, EC 2.5.1.78). Catalysed by 6,7-dimethyl-8-ribityllumazine synthase: SIDU_14640.
Step 7: 6,7-Dimethyl-8-(D-ribityl)lumazine <=> Riboflavin. 2 6,7-Dimethyl-8-(D-ribityl)lumazine <=> Riboflavin + 5-Amino-6-(1-D-ribitylamino)uracil (R00066, EC 2.5.1.9). Catalysed by riboflavin synthase: SIDU_14650.
Step 8: Riboflavin <=> FMN. ATP + Riboflavin <=> ADP + FMN (R00549, EC 2.7.1.26). Catalysed by riboflavin kinase / FMN adenylyltransferase: SIDU_03930.
Step 9: FMN <=> FAD. ATP + FMN <=> Diphosphate + FAD (R00161, EC 2.7.7.2). Catalysed by riboflavin kinase / FMN adenylyltransferase: SIDU_03930.

Heme biosynthesis, plants and bacteria, glutamate => heme (module M00121, partly present):
Step 1: L-Glutamate <=> L-Glutamyl-tRNA(Glu). tRNA(Glu) + L-Glutamate + ATP <=> L-Glutamyl-tRNA(Glu) + Diphosphate + AMP (R05578, EC 6.1.1.17). Catalysed by glutamyl-tRNA synthetase: SIDU_09605, SIDU_14515.
Step 2: L-Glutamyl-tRNA(Glu) <=> (S)-4-Amino-5-oxopentanoate. Reaction R04109. No gene is listed for this step.
Step 3: (S)-4-Amino-5-oxopentanoate <=> 5-Aminolevulinate. Reaction R02272. No gene is listed for this step.
Step 4: 5-Aminolevulinate <=> Porphobilinogen. 2 5-Aminolevulinate <=> Porphobilinogen + 2 H2O (R00036, EC 4.2.1.24). Catalysed by porphobilinogen synthase: SIDU_04900.
Step 5: Porphobilinogen <=> Hydroxymethylbilane. 4 Porphobilinogen + H2O <=> Hydroxymethylbilane + 4 Ammonia (R00084, EC 2.5.1.61). Catalysed by hydroxymethylbilane synthase: SIDU_14535.
Step 6: Hydroxymethylbilane <=> Uroporphyrinogen III. Hydroxymethylbilane <=> Uroporphyrinogen III + H2O (R03165, EC 4.2.1.75). Catalysed by uroporphyrinogen-III synthase: SIDU_14530.
Step 7: Uroporphyrinogen III <=> Coproporphyrinogen III. Uroporphyrinogen III <=> Coproporphyrinogen III + 4 CO2 (R03197, EC 4.1.1.37). Catalysed by uroporphyrinogen decarboxylase: SIDU_15760.
Step 8: Coproporphyrinogen III <=> Protoporphyrinogen IX. Coproporphyrinogen III + Oxygen <=> Protoporphyrinogen IX + 2 CO2 + 2 H2O (R03220, EC 1.3.3.3). Catalysed by coproporphyrinogen III oxidase: SIDU_12470. Alternatively: Coproporphyrinogen III + 2 S-Adenosyl-L-methionine <=> Protoporphyrinogen IX + 2 CO2 + 2 L-Methionine + 2 5'-Deoxyadenosine (R06895, EC 1.3.98.3). Catalysed by oxygen-independent coproporphyrinogen III oxidase: SIDU_18255.
Step 9: Protoporphyrinogen IX => Protoporphyrin. Protoporphyrinogen IX + 3 Acceptor <=> Protoporphyrin + 3 Reduced acceptor (R12605, EC 1.3.99.-). Catalysed by protoporphyrinogen IX oxidase: SIDU_15765.
Step 10: Protoporphyrin <=> Heme. Protoporphyrin + Fe2+ <=> Heme + 2 H+ (R00310, EC 4.98.1.1). Catalysed by protoporphyrin/coproporphyrin ferrochelatase: hemH (SIDU_09080).

C5 isoprenoid biosynthesis, non-mevalonate pathway (module M00096, partly present):
Step 1: D-Glyceraldehyde 3-phosphate + Pyruvate <=> 1-Deoxy-D-xylulose 5-phosphate. Pyruvate + D-Glyceraldehyde 3-phosphate <=> 1-Deoxy-D-xylulose 5-phosphate + CO2 (R05636, EC 2.2.1.7). Catalysed by 1-deoxy-D-xylulose-5-phosphate synthase: SIDU_03960.
Step 2: 1-Deoxy-D-xylulose 5-phosphate <=> 2-C-Methyl-D-erythritol 4-phosphate. 2-C-Methyl-D-erythritol 4-phosphate + NADP+ <=> 1-Deoxy-D-xylulose 5-phosphate + NADPH + H+ (R05688, EC 1.1.1.267). Catalysed by 1-deoxy-D-xylulose-5-phosphate reductoisomerase: SIDU_02955.
Step 3: 2-C-Methyl-D-erythritol 4-phosphate <=> 4-(Cytidine 5'-diphospho)-2-C-methyl-D-erythritol. 2-C-Methyl-D-erythritol 4-phosphate + CTP <=> 4-(Cytidine 5'-diphospho)-2-C-methyl-D-erythritol + Diphosphate (R05633, EC 2.7.7.60). Catalysed by 2-C-methyl-D-erythritol 4-phosphate cytidylyltransferase / 2-C-methyl-D-erythritol 2,4-cyclodiphosphate synthase: ispDF (SIDU_06250).
Step 4: 4-(Cytidine 5'-diphospho)-2-C-methyl-D-erythritol <=> 2-Phospho-4-(cytidine 5'-diphospho)-2-C-methyl-D-erythritol. 4-(Cytidine 5'-diphospho)-2-C-methyl-D-erythritol + ATP <=> 2-Phospho-4-(cytidine 5'-diphospho)-2-C-methyl-D-erythritol + ADP (R05634, EC 2.7.1.148). Catalysed by 4-diphosphocytidyl-2-C-methyl-D-erythritol kinase: SIDU_05685.
Step 5: 2-Phospho-4-(cytidine 5'-diphospho)-2-C-methyl-D-erythritol <=> 2-C-Methyl-D-erythritol 2,4-cyclodiphosphate. 2-Phospho-4-(cytidine 5'-diphospho)-2-C-methyl-D-erythritol <=> 2-C-Methyl-D-erythritol 2,4-cyclodiphosphate + CMP (R05637, EC 4.6.1.12). Catalysed by 2-C-methyl-D-erythritol 4-phosphate cytidylyltransferase / 2-C-methyl-D-erythritol 2,4-cyclodiphosphate synthase: ispDF.
Step 6: 2-C-Methyl-D-erythritol 2,4-cyclodiphosphate <=> 1-Hydroxy-2-methyl-2-butenyl 4-diphosphate. 2-C-Methyl-D-erythritol 2,4-cyclodiphosphate + 2 Reduced ferredoxin <=> 1-Hydroxy-2-methyl-2-butenyl 4-diphosphate + H2O + 2 Oxidized ferredoxin (R08689, EC 1.17.7.1). Catalysed by (E)-4-hydroxy-3-methylbut-2-enyl-diphosphate synthase: SIDU_15795. Alternatively: 1-Hydroxy-2-methyl-2-butenyl 4-diphosphate + H2O + Oxidized flavodoxin <=> 2-C-Methyl-D-erythritol 2,4-cyclodiphosphate + Reduced flavodoxin (R10859, EC 1.17.7.3). Catalysed by (E)-4-hydroxy-3-methylbut-2-enyl-diphosphate synthase: SIDU_15795.
Step 7: 1-Hydroxy-2-methyl-2-butenyl 4-diphosphate <=> Isopentenyl diphosphate. 1-Hydroxy-2-methyl-2-butenyl 4-diphosphate + 2 Reduced ferredoxin + 2 H+ <=> Isopentenyl diphosphate + 2 Oxidized ferredoxin + H2O (R05884, EC 1.17.7.4). Catalysed by 4-hydroxy-3-methylbut-2-en-1-yl diphosphate reductase: ispH (SIDU_00765).
Step 8: Isopentenyl diphosphate <=> Dimethylallyl diphosphate. Reaction R01123. No gene is listed for this step.

Lysine biosynthesis, DAP aminotransferase pathway, aspartate => lysine (module M00527, partly present):
Step 1: L-Aspartate <=> 4-Phospho-L-aspartate. Reaction R00480 (SIDU_02600), as in step 1 of module M00018.
Step 2: 4-Phospho-L-aspartate <=> L-Aspartate 4-semialdehyde. Reaction R02291 (SIDU_06180), as in step 2 of module M00018.
Step 3: L-Aspartate 4-semialdehyde <=> (2S,4S)-4-Hydroxy-2,3,4,5-tetrahydrodipicolinate. L-Aspartate 4-semialdehyde + Pyruvate <=> (2S,4S)-4-Hydroxy-2,3,4,5-tetrahydrodipicolinate + H2O (R10147, EC 4.3.3.7). Catalysed by 4-hydroxy-tetrahydrodipicolinate synthase: SIDU_02100, SIDU_13325.
Step 4: (2S,4S)-4-Hydroxy-2,3,4,5-tetrahydrodipicolinate <=> 2,3,4,5-Tetrahydrodipicolinate. 2,3,4,5-Tetrahydrodipicolinate + NAD+ + H2O <=> (2S,4S)-4-Hydroxy-2,3,4,5-tetrahydrodipicolinate + NADH + H+ (R04198, EC 1.17.1.8). Catalysed by 4-hydroxy-tetrahydrodipicolinate reductase: SIDU_05160. Alternatively: 2,3,4,5-Tetrahydrodipicolinate + NADP+ + H2O <=> (2S,4S)-4-Hydroxy-2,3,4,5-tetrahydrodipicolinate + NADPH + H+ (R04199, EC 1.17.1.8). Catalysed by 4-hydroxy-tetrahydrodipicolinate reductase: SIDU_05160.
Step 5: 2,3,4,5-Tetrahydrodipicolinate <=> LL-2,6-Diaminoheptanedioate. Reaction R07613. No gene is listed for this step.
Step 6: LL-2,6-Diaminoheptanedioate <=> meso-2,6-Diaminoheptanedioate (R02735, EC 5.1.1.7). Catalysed by diaminopimelate epimerase: SIDU_01090.
Step 7: meso-2,6-Diaminoheptanedioate <=> L-Lysine. meso-2,6-Diaminoheptanedioate <=> L-Lysine + CO2 (R00451, EC 4.1.1.20). Catalysed by diaminopimelate decarboxylase: SIDU_00525, SIDU_07105.

Ubiquinone biosynthesis, prokaryotes, chorismate (+ polyprenyl-PP) => ubiquinol (module M00117, partly present):
Step 1: Chorismate <=> 4-Hydroxybenzoate. Reaction R01302. No gene is listed for this step.
Step 2: 4-Hydroxybenzoate + all-trans-Polyprenyl diphosphate <=> 4-Hydroxy-3-polyprenylbenzoate. all-trans-Polyprenyl diphosphate + 4-Hydroxybenzoate <=> 4-Hydroxy-3-polyprenylbenzoate + Diphosphate (R05000, EC 2.5.1.39). Catalysed by 4-hydroxybenzoate polyprenyltransferase: SIDU_15305.
Step 3: 4-Hydroxy-3-polyprenylbenzoate <=> 2-Polyprenylphenol. Reaction R04985. No gene is listed for this step.
Step 4: 2-Polyprenylphenol <=> 2-Polyprenyl-6-hydroxyphenol. Reaction R08768. No gene is listed for this step.
Step 5: 2-Polyprenyl-6-hydroxyphenol <=> 2-Polyprenyl-6-methoxyphenol. 2-Polyprenyl-6-hydroxyphenol + S-Adenosyl-L-methionine <=> 2-Polyprenyl-6-methoxyphenol + S-Adenosyl-L-homocysteine (R08769, EC 2.1.1.222). Catalysed by 2-polyprenyl-6-hydroxyphenyl methylase / 3-demethylubiquinone-9 3-methyltransferase: SIDU_02595.
Step 6: 2-Polyprenyl-6-methoxyphenol <=> 2-Methoxy-6-all-trans-polyprenyl-1,4-benzoquinol. 2-Polyprenyl-6-methoxyphenol + Oxygen <=> 2-Methoxy-6-all-trans-polyprenyl-1,4-benzoquinol + H2O (R12658, EC 1.14.13.-). Catalysed by 2-octaprenyl-6-methoxyphenol hydroxylase: SIDU_16350.
Step 7: 2-Methoxy-6-all-trans-polyprenyl-1,4-benzoquinol <=> 5-Methoxy-2-methyl-3-(all-trans-polyprenyl)benzene-1,4-diol. S-Adenosyl-L-methionine + 2-Methoxy-6-all-trans-polyprenyl-1,4-benzoquinol <=> S-Adenosyl-L-homocysteine + 5-Methoxy-2-methyl-3-(all-trans-polyprenyl)benzene-1,4-diol (R09737, EC 2.1.1.201). Catalysed by demethylmenaquinone methyltransferase / 2-methoxy-6-polyprenyl-1,4-benzoquinol methylase: ubiE (SIDU_09725).
